Amino acid metabolism: Alanine, Aspartate and Glutamate metabolism in an organism or community that the file does not name
Subsystem of Model Exported from COBRA Toolbox (emilpaulitz/PCM), a genome-scale metabolic model of an organism or community that the file does not name. It holds 9 reactions and 27 genes.

reaction | equation | compartment | EC | gene rule | PMID
NanoG0003: aspartate aminotransferase | 2-Oxoglutarate + L-Aspartate <-> L-Glutamate + Oxaloacetate | chloroplast | 2.6.1.1 | COBRAProtein122 or COBRAProtein208 or COBRAProtein166 or COBRAProtein256 or COBRAProtein343 or COBRAProtein85 or COBRAProtein136 | -
NanoG0009: Glutamine synthetase, cytosol | L-Glutamate + Ammonia + Adenosine 5'-triphosphate -> L-Glutamine + Adenosine 5'-diphosphate + Orthophosphate | chloroplast | 6.3.1.2 | COBRAProtein23 or COBRAProtein315 or COBRAProtein244 | -
NanoG0007: glutamate synthase (ferredoxin) | 2-Oxoglutarate + L-Glutamine + 2 H+ + 2 Reduced ferredoxin -> 2 L-Glutamate + 2 Oxidized ferredoxin | chloroplast | 1.4.7.1 | COBRAProtein516 or COBRAProtein45 | -
NanoG0029: glutamate decarboxylase | L-Glutamate + H+ -> CO2 + 4-Aminobutanoate | chloroplast | 4.1.1.15 | COBRAProtein480 or COBRAProtein486 | -
NanoG0012: glutaminase | L-Glutamine + H2O -> L-Glutamate + H+ + Ammonia | chloroplast | 3.5.1.2 | COBRAProtein123 or COBRAProtein573 or COBRAProtein45 or COBRAProtein304 or COBRAProtein516 or COBRAProtein518 or COBRAProtein149 or COBRAProtein69 or COBRAProtein115 or COBRAProtein537 or COBRAProtein248 or COBRAProtein445 or COBRAProtein294 | -
NanoG0013: glutamate synthase (nadph) | 2-Oxoglutarate + L-Glutamine + H+ + Reduced nicotinamide adenine dinucleotide phosphate -> 2 L-Glutamate + NADP+ | chloroplast | 1.4.1.13 | COBRAProtein518 or COBRAProtein516 or COBRAProtein304 or COBRAProtein45 or COBRAProtein573 | -
NanoG0022: glutamate synthase (nadh) | 2-Oxoglutarate + L-Glutamine + H+ + Reduced nicotinamide adenine dinucleotide -> 2 L-Glutamate + NAD+ | chloroplast | 1.4.1.14 | COBRAProtein573 or COBRAProtein304 or COBRAProtein516 or COBRAProtein517 or COBRAProtein518 | -
NanoG0020: succinate-semialdehyde dehydrogenase (nad+) | H2O + Succinate semialdehyde + NAD+ -> 2 H+ + Reduced nicotinamide adenine dinucleotide + Succinate | chloroplast | 1.2.1.24 | COBRAProtein176 | -
NanoG0021: succinate-semialdehyde dehydrogenase (nadp+) | H2O + NADP+ + Succinate semialdehyde -> 2 H+ + Reduced nicotinamide adenine dinucleotide phosphate + Succinate | chloroplast | 1.2.1.79 | COBRAProtein176 | -

Genes: COBRAProtein122, COBRAProtein208, COBRAProtein166, COBRAProtein256, COBRAProtein343, COBRAProtein85, COBRAProtein136, COBRAProtein516, COBRAProtein45, COBRAProtein23, COBRAProtein315, COBRAProtein244, COBRAProtein123, COBRAProtein573, COBRAProtein304, COBRAProtein518, COBRAProtein149, COBRAProtein69, COBRAProtein115, COBRAProtein537, COBRAProtein248, COBRAProtein445, COBRAProtein294, COBRAProtein176, COBRAProtein517, COBRAProtein480, COBRAProtein486